A KEGG organism pathway
Organism: Brucella suis bv. 2 Bs364CITA (Prokaryotes > Bacteria > Alphaproteobacteria > Brucella) (part 6 of 8)
Projected from a reference pathway through KEGG orthologs, so not all of it need apply to this organism.

[Further reactions]
- D-Galacturonate <=> D-Tagaturonate (R01983, EC 5.3.1.12). Catalysed by glucuronate isomerase: BSSP2_II0767.
- Acetoacetate <=> (R)-3-Hydroxybutanoate. (R)-3-Hydroxybutanoate + NAD+ <=> Acetoacetate + NADH + H+ (R01361, EC 1.1.1.30). Catalysed by 3-hydroxybutyrate dehydrogenase: BSSP2_II1222.
- 1-Dephospho-KDO2-lipid A <=> 1-PEtN-KDO2-lipid A. Phosphatidylethanolamine + 1-Dephospho-KDO2-lipid A <=> Diacylglycerol + 1-PEtN-KDO2-lipid A (R12202, EC 2.7.8.43). Catalysed by lipid A ethanolaminephosphotransferase: BSSP2_I1754.
- 3-Aminopropanal <=> beta-Alanine. 3-Aminopropanal + NAD+ + H2O <=> beta-Alanine + NADH + H+ (R00904, EC 1.2.1.3). Catalysed by aldehyde dehydrogenase (NAD+): BSSP2_II0623, BSSP2_II0978.
- 8-Amino-7-(carboxyamino)nonanoate <=> Dethiobiotin. 8-Amino-7-(carboxyamino)nonanoate + ATP <=> Dethiobiotin + ADP + Orthophosphate (R12934, EC 6.3.3.3). Catalysed by dethiobiotin synthetase: bioD.
- D-Glucose 1-phosphate <=> CDP-glucose. CTP + D-Glucose 1-phosphate <=> Diphosphate + CDP-glucose (R00956, EC 2.7.7.33). Catalysed by glucose-1-phosphate cytidylyltransferase: BSSP2_II0401.
- UDP-2-acetamido-2-deoxy-alpha-D-ribo-hex-3-uluronate <=> UDP-2-acetamido-3-amino-2,3-dideoxy-alpha-D-glucuronate. UDP-2-acetamido-2-deoxy-alpha-D-ribo-hex-3-uluronate + L-Glutamate <=> UDP-2-acetamido-3-amino-2,3-dideoxy-alpha-D-glucuronate + 2-Oxoglutarate (R10141, EC 2.6.1.98). Catalysed by UDP-2-acetamido-2-deoxy-ribo-hexuluronate aminotransferase: degT (BSSP2_I1621).
- Decaprenol phosphate + UDP-N-acetyl-D-glucosamine <=> GlcNAc-pyrophosphoryldecaprenol. UDP-N-acetyl-D-glucosamine + Decaprenol phosphate <=> UMP + GlcNAc-pyrophosphoryldecaprenol (R12075, EC 2.7.8.35). Catalysed by UDP-GlcNAc:undecaprenyl-phosphate/decaprenyl-phosphate GlcNAc-1-phosphate transferase: BSSP2_II0389.
- 1D-myo-Inositol 3-phosphate <=> myo-Inositol. 1D-myo-Inositol 3-phosphate + H2O <=> myo-Inositol + Orthophosphate (R01187, EC 3.1.3.25). Catalysed by myo-inositol-1(or 4)-monophosphatase: BSSP2_II0178, BSSP2_II0671, BSSP2_II1157.
- Agmatine <=> Putrescine. Agmatine + H2O <=> Putrescine + Urea (R01157, EC 3.5.3.11). Catalysed by agmatinase: BSSP2_I0799, pah (BSSP2_I1762).
- N4-Acetylaminobutanal <=> 4-Acetamidobutanoate. N4-Acetylaminobutanal + NAD+ + H2O <=> 4-Acetamidobutanoate + NADH + H+ (R05050, EC 1.2.1.3). Catalysed by aldehyde dehydrogenase (NAD+): BSSP2_II0623, BSSP2_II0978.
- 6-Phospho-D-gluconate <=> 2-Dehydro-3-deoxy-6-phospho-D-gluconate. 6-Phospho-D-gluconate <=> 2-Dehydro-3-deoxy-6-phospho-D-gluconate + H2O (R02036, EC 4.2.1.12). Catalysed by phosphogluconate dehydratase: edd (BSSP2_II0730).
- 1-Acyl-sn-glycerol 3-phosphate <=> Phosphatidate. Phosphatidate + CoA <=> 1-Acyl-sn-glycerol 3-phosphate + Acyl-CoA (R02241, EC 2.3.1.51). Catalysed by 1-acyl-sn-glycerol-3-phosphate acyltransferase: BSSP2_I1802.
- (S)-1-Pyrroline-5-carboxylate <=> L-Proline. L-Proline + NAD+ <=> (S)-1-Pyrroline-5-carboxylate + NADH + H+ (R01248, EC 1.5.1.2). Catalysed by pyrroline-5-carboxylate reductase: BSSP2_II0733.
- 3-(Methylthio)propanoyl-CoA <=> 3-(Methylthio)acryloyl-CoA. 3-(Methylthio)propanoyl-CoA + Acceptor <=> 3-(Methylthio)acryloyl-CoA + Reduced acceptor (R11130, EC 1.3.99.41). Catalysed by 3-(methylsulfanyl)propanoyl-CoA dehydrogenase: BSSP2_I0427, BSSP2_II0747.
- Prephenate <=> 3-(4-Hydroxyphenyl)pyruvate. Prephenate + NAD+ <=> 3-(4-Hydroxyphenyl)pyruvate + CO2 + NADH + H+ (R01728, EC 1.3.1.12). Catalysed by cyclohexadieny/prephenate dehydrogenase: BSSP2_I1794.
- L-Arogenate <=> L-Tyrosine. L-Arogenate + NAD+ <=> L-Tyrosine + CO2 + NADH + H+ (R00732, EC 1.3.1.43). Catalysed by cyclohexadieny/prephenate dehydrogenase: BSSP2_I1794.
- L-Arogenate <=> L-Phenylalanine. L-Arogenate <=> L-Phenylalanine + H2O + CO2 (R00691, EC 4.2.1.51). Catalysed by prephenate dehydratase: BSSP2_I0032.
- GDP-4-amino-4,6-dideoxy-alpha-D-mannose <=> GDP-N-formyl-alpha-D-perosamine. 10-Formyltetrahydrofolate + GDP-4-amino-4,6-dideoxy-alpha-D-mannose <=> Tetrahydrofolate + GDP-N-formyl-alpha-D-perosamine (R12790, EC 2.1.2.14). Catalysed by GDP-perosamine N-formyltransferase: BSSP2_I0533.
- Nitrate <=> Nitrite. Nitrate + Hydroquinone <=> Nitrite + Quinone + H2O (R09497, EC 1.7.5.1). Catalysed by nitrate reductase / nitrite oxidoreductase, alpha subunit: BSSP2_II0268; nitrate reductase / nitrite oxidoreductase, beta subunit: narH; nitrate reductase gamma subunit: BSSP2_II0265.
- D-Glucose 1-phosphate <=> D-Glucose 6-phosphate (R08639, EC 5.4.2.2). Catalysed by phosphoglucomutase: pgm.
- Thiosulfate <=> Tetrathionate. 2 Thiosulfate + 2 Ferricytochrome c <=> Tetrathionate + 2 Ferrocytochrome c (R00029, EC 1.8.2.2). Catalysed by thiosulfate dehydrogenase: BSSP2_II0315.
- GDP-4-dehydro-6-deoxy-D-mannose <=> GDP-L-fucose. GDP-L-fucose + NADP+ <=> GDP-4-dehydro-6-deoxy-D-mannose + NADPH + H+ (R05692, EC 1.1.1.271). Catalysed by GDP-L-fucose synthase: BSSP2_II0378.
- Hexadecanoic acid <=> Palmitoyl-CoA. ATP + Hexadecanoic acid + CoA <=> AMP + Palmitoyl-CoA + Diphosphate (R01280, EC 6.2.1.3). Catalysed by long-chain-fatty-acid---CoA ligase: BSSP2_I0307.
- Ubiquinone + NADH + H+ => Ubiquinol + NAD+. Ubiquinone + NADH + H+ + 4 H+ <=> Ubiquinol + NAD+ + 4 H+ (R11945, EC 7.1.1.2). Catalysed by NADH-quinone oxidoreductase subunit A: nuoA (BSSP2_I0814); NADH-quinone oxidoreductase subunit B: BSSP2_I0815; NADH-quinone oxidoreductase subunit C: BSSP2_I0816; NADH-quinone oxidoreductase subunit D: nuoD (BSSP2_I0817); NADH-quinone oxidoreductase subunit E: BSSP2_I0818; NADH-quinone oxidoreductase subunit F: nuoF (BSSP2_I0819); NADH-quinone oxidoreductase subunit G: BSSP2_I0820; NADH-quinone oxidoreductase subunit H: nuoH (BSSP2_I0821); NADH-quinone oxidoreductase subunit I: BSSP2_I0822; NADH-quinone oxidoreductase subunit J: BSSP2_I0823; NADH-quinone oxidoreductase subunit K: BSSP2_I0824; NADH-quinone oxidoreductase subunit L: BSSP2_I0825; NADH-quinone oxidoreductase subunit M: BSSP2_I0826; NADH-quinone oxidoreductase subunit N: BSSP2_I0827.
- D-Ribose 5-phosphate <=> 5-Phospho-alpha-D-ribose 1-diphosphate. ATP + D-Ribose 5-phosphate <=> AMP + 5-Phospho-alpha-D-ribose 1-diphosphate (R01049, EC 2.7.6.1). Catalysed by ribose-phosphate pyrophosphokinase: BSSP2_I1554.
- 2-Oxoadipate <=> Glutaryl-CoA. 2-Oxoadipate + CoA + NAD+ <=> Glutaryl-CoA + CO2 + NADH + H+ (R01933, EC 1.2.1.-). Catalysed by dihydrolipoyl dehydrogenase: lpdA-1, lpdA, BSSP2_II0487; 2-oxoglutarate dehydrogenase E2 component (dihydrolipoamide succinyltransferase): sucB.
- Malonyl-[acyl-carrier protein] + Hexadecanoyl-[acp] <=> 3-Oxostearoyl-[acp]. Hexadecanoyl-[acp] + Malonyl-[acyl-carrier protein] <=> 3-Oxostearoyl-[acp] + Acyl-carrier protein + CO2 (R07762, EC 2.3.1.179, 2.3.1.41). Catalysed by 3-oxoacyl-[acyl-carrier-protein] synthase I: fabB; 3-oxoacyl-[acyl-carrier-protein] synthase II: BSSP2_I0474, tcmK, BSSP2_I0862.
- 3-Oxostearoyl-[acp] <=> (3R)-3-Hydroxyoctadecanoyl-[acyl-carrier protein]. 3-Oxostearoyl-[acp] + NADPH + H+ <=> (3R)-3-Hydroxyoctadecanoyl-[acyl-carrier protein] + NADP+ (R07763, EC 1.1.1.100). Catalysed by 3-oxoacyl-[acyl-carrier protein] reductase: fabG, BSSP2_II0355, BSSP2_II0727, BSSP2_II0977, BSSP2_II1436.
- (3R)-3-Hydroxyoctadecanoyl-[acyl-carrier protein] <=> (2E)-Octadecenoyl-[acp]. (3R)-3-Hydroxyoctadecanoyl-[acyl-carrier protein] <=> (2E)-Octadecenoyl-[acp] + H2O (R07764, EC 2.3.1.-, 4.2.1.-). Catalysed by 3-hydroxyacyl-[acyl-carrier-protein] dehydratase: fabZ.
- (2E)-Octadecenoyl-[acp] <=> Octadecanoyl-[acyl-carrier protein]. (2E)-Octadecenoyl-[acp] + NADH + H+ <=> Octadecanoyl-[acyl-carrier protein] + NAD+ (R07765, EC 1.3.1.9). Catalysed by enoyl-[acyl-carrier protein] reductase I: fabI-1, fabI-2.
- Retinol <=> Retinal. Retinol + NAD+ <=> Retinal + NADH + H+ (R02124, EC 1.1.1.1). Catalysed by alcohol dehydrogenase: BSSP2_I0860, BSSP2_II0686; S-(hydroxymethyl)glutathione dehydrogenase / alcohol dehydrogenase: BSSP2_I0128; alcohol dehydrogenase, propanol-preferring: BSSP2_I0200, BSSP2_I1079.
- CoA <=> Acyl-carrier protein. CoA + Apo-[acyl-carrier protein] <=> Adenosine 3',5'-bisphosphate + Acyl-carrier protein (R01625, EC 2.7.8.7). Catalysed by holo-[acyl-carrier protein] synthase: BSSP2_I0669; enterobactin synthetase component D / holo-[acyl-carrier protein] synthase: BSSP2_II1417.
- Pantetheine 4'-phosphate <=> Dephospho-CoA. Dephospho-CoA + H2O <=> Pantetheine 4'-phosphate + AMP (R03036, EC 3.6.1.9). Catalysed by nucleoside triphosphate diphosphatase: BSSP2_I1085, BSSP2_I1086.
- Acetoacetyl-CoA <=> Acetoacetate. ATP + Acetoacetate + CoA <=> AMP + Diphosphate + Acetoacetyl-CoA (R01357, EC 6.2.1.16). Catalysed by acetoacetyl-CoA synthetase: BSSP2_I0014, BSSP2_I0015.
- Acetoacetyl-CoA <=> (S)-3-Hydroxybutanoyl-CoA. (S)-3-Hydroxybutanoyl-CoA + NADP+ <=> Acetoacetyl-CoA + NADPH + H+ (R01976, EC 1.1.1.157). Catalysed by 3-hydroxybutyryl-CoA dehydrogenase: hbd, BSSP2_II0189, BSSP2_II1050.
- (S)-3-Hydroxybutanoyl-CoA <=> (R)-3-Hydroxybutanoyl-CoA (R03276, EC 5.1.2.3). Catalysed by 3-hydroxyacyl-CoA dehydrogenase / enoyl-CoA hydratase / 3-hydroxybutyryl-CoA epimerase: BSSP2_II0745.
- 3-Oxopropanoate <=> beta-Alanine. L-Alanine + 3-Oxopropanoate <=> Pyruvate + beta-Alanine (R00907, EC 2.6.1.18). Catalysed by beta-alanine--pyruvate transaminase: BSSP2_II0881.
- Propanoyl-CoA <=> Propanoyl phosphate. Propanoyl-CoA + Orthophosphate <=> Propanoyl phosphate + CoA (R00921, EC 2.3.1.8). Catalysed by phosphate acetyltransferase: BSSP2_I0142.
- Propanoyl-CoA <=> Enzyme N6-(S-propyldihydrolipoyl)lysine. Propanoyl-CoA + Enzyme N6-(dihydrolipoyl)lysine <=> CoA + Enzyme N6-(S-propyldihydrolipoyl)lysine (R10998, EC 2.3.1.168). Catalysed by 2-oxoisovalerate dehydrogenase E2 component (dihydrolipoyl transacylase): BSSP2_II0486.
- Fumarate <=> L-Aspartate. L-Aspartate <=> Fumarate + Ammonia (R00490, EC 4.3.1.1). Catalysed by aspartate ammonia-lyase: aspA (BSSP2_I1763).
- L-Glutamate <=> L-Glutamine. L-Glutamine + H2O <=> L-Glutamate + Ammonia (R00256, EC 3.5.1.2, 6.3.5.5). Catalysed by glutaminase: BSSP2_II0306; carbamoyl-phosphate synthase large subunit: carB; carbamoyl-phosphate synthase small subunit: carA; phosphoribosylformylglycinamidine synthase subunit PurQ / glutaminase: purQ.
- L-Glutamate <=> D-Glutamate (R00260, EC 5.1.1.3). Catalysed by glutamate racemase: murI (BSSP2_I1213).
- 2-Oxoglutarate <=> L-Glutamate. 2 L-Glutamate + NADP+ <=> L-Glutamine + 2-Oxoglutarate + NADPH + H+ (R00114, EC 1.4.1.13). Catalysed by glutamate synthase (NADPH) large chain: BSSP2_II0021; glutamate synthase (NADPH) small chain: BSSP2_II0022.
- L-Glutamate <=> (S)-1-Pyrroline-5-carboxylate. (S)-1-Pyrroline-5-carboxylate + NAD+ + 2 H2O <=> L-Glutamate + NADH + H+ (R00707, EC 1.2.1.88). Catalysed by RHH-type transcriptional regulator, proline utilization regulon repressor / proline dehydrogenase / delta 1-pyrroline-5-carboxylate dehydrogenase: BSSP2_II0675.
- 2-Oxoglutarate <=> L-Glutamate. L-Glutamate + NAD+ + H2O <=> 2-Oxoglutarate + Ammonia + NADH + H+ (R00243, EC 1.4.1.2). Catalysed by glutamate dehydrogenase: BSSP2_II1261.
- Glyoxylate <=> Glycolate. Glycolate + NADP+ <=> Glyoxylate + NADPH + H+ (R00465, EC 1.1.1.79). Catalysed by glyoxylate/hydroxypyruvate reductase: BSSP2_I1996.
- (4R)-4-Hydroxy-2-oxoglutarate <=> L-erythro-4-Hydroxyglutamate. L-erythro-4-Hydroxyglutamate + 2-Oxoglutarate <=> (4R)-4-Hydroxy-2-oxoglutarate + L-Glutamate (R05052, EC 2.6.1.1). Catalysed by aspartate aminotransferase: BSSP2_I1517.
- L-erythro-4-Hydroxyglutamate <=> L-1-Pyrroline-3-hydroxy-5-carboxylate. L-1-Pyrroline-3-hydroxy-5-carboxylate + NAD+ + 2 H2O <=> L-erythro-4-Hydroxyglutamate + NADH + H+ (R04444, EC 1.2.1.88). Catalysed by RHH-type transcriptional regulator, proline utilization regulon repressor / proline dehydrogenase / delta 1-pyrroline-5-carboxylate dehydrogenase: BSSP2_II0675.
- L-erythro-4-Hydroxyglutamate <=> L-1-Pyrroline-3-hydroxy-5-carboxylate. L-1-Pyrroline-3-hydroxy-5-carboxylate + NADP+ + 2 H2O <=> L-erythro-4-Hydroxyglutamate + NADPH + H+ (R04445, EC 1.2.1.88). Catalysed by RHH-type transcriptional regulator, proline utilization regulon repressor / proline dehydrogenase / delta 1-pyrroline-5-carboxylate dehydrogenase: BSSP2_II0675.
- L-erythro-4-Hydroxyglutamate <=> L-4-Hydroxyglutamate semialdehyde. L-erythro-4-Hydroxyglutamate + NADH + H+ <=> L-4-Hydroxyglutamate semialdehyde + NAD+ + H2O (R05051, EC 1.2.1.88). Catalysed by RHH-type transcriptional regulator, proline utilization regulon repressor / proline dehydrogenase / delta 1-pyrroline-5-carboxylate dehydrogenase: BSSP2_II0675.
- (4R)-4-Hydroxy-2-oxoglutarate <=> L-erythro-4-Hydroxyglutamate. D-Aspartate + (4R)-4-Hydroxy-2-oxoglutarate <=> Oxaloacetate + L-erythro-4-Hydroxyglutamate (R05053, EC 2.6.1.21). Catalysed by D-alanine transaminase: BSSP2_II0890.
- Glyoxylate <=> Glycolate. Glycolate + Acceptor <=> Glyoxylate + Reduced acceptor (R00476, EC 1.1.99.14). Catalysed by glycolate dehydrogenase FAD-linked subunit: BSSP2_II0143; glycolate dehydrogenase FAD-binding subunit: BSSP2_II0144; glycolate dehydrogenase iron-sulfur subunit: BSSP2_II0145.
- Pyridoxine <=> Pyridoxine phosphate. ATP + Pyridoxine <=> ADP + Pyridoxine phosphate (R01909, EC 2.7.1.35). Catalysed by pyridoxine kinase: BSSP2_II1271.
- Glycine <=> L-Threonine. L-Threonine <=> Glycine + Acetaldehyde (R00751, EC 4.1.2.48). Catalysed by threonine aldolase: BSSP2_II0020.
- Pyruvate <=> (S)-Lactate. (S)-Lactate + 2 Ferricytochrome c <=> Pyruvate + 2 Ferrocytochrome c + 2 H+ (R00196, EC 1.1.2.3). Catalysed by L-lactate dehydrogenase (cytochrome): BSSP2_II0875.
- Acetate <=> Acetyl adenylate. ATP + Acetate <=> Diphosphate + Acetyl adenylate (R00316, EC 6.2.1.1). Catalysed by acetyl-CoA synthetase: BSSP2_II0413, acsA.
- Acetyl adenylate <=> Acetyl-CoA. Acetyl adenylate + CoA <=> AMP + Acetyl-CoA (R00236, EC 6.2.1.1). Catalysed by acetyl-CoA synthetase: BSSP2_II0413, acsA.
- Acetaldehyde <=> Acetate. Acetaldehyde + NAD+ + H2O <=> Acetate + NADH + H+ (R00710, EC 1.2.1.3). Catalysed by aldehyde dehydrogenase (NAD+): BSSP2_II0623, BSSP2_II0978.
- Acetaldehyde <=> Acetate. Acetaldehyde + NADP+ + H2O <=> Acetate + NADPH + H+ (R00711, EC 1.2.1.-). Catalysed by aldehyde dehydrogenase: thcA (BSSP2_I0199).
- alpha-D-Ribose 1-methylphosphonate 5-triphosphate <=> alpha-D-Ribose 1-methylphosphonate 5-phosphate. alpha-D-Ribose 1-methylphosphonate 5-triphosphate + H2O <=> alpha-D-Ribose 1-methylphosphonate 5-phosphate + Diphosphate (R10186, EC 3.6.1.63). Catalysed by alpha-D-ribose 1-methylphosphonate 5-triphosphate diphosphatase: phnM (BSSP2_I0869).
- alpha-D-Ribose 1,2-cyclic phosphate 5-phosphate <=> D-Ribose 1,5-bisphosphate. alpha-D-Ribose 1,2-cyclic phosphate 5-phosphate + H2O <=> D-Ribose 1,5-bisphosphate (R10205, EC 3.1.4.55). Catalysed by phosphoribosyl 1,2-cyclic phosphate phosphodiesterase: BSSP2_I1012.
- D-Ribose 1,5-bisphosphate <=> 5-Phospho-alpha-D-ribose 1-diphosphate. D-Ribose 1,5-bisphosphate + ATP <=> 5-Phospho-alpha-D-ribose 1-diphosphate + ADP (R06836, EC 2.7.4.23). Catalysed by ribose 1,5-bisphosphokinase: ATP-binding protein PhnN (BSSP2_I1120).
- (S)-Lactate <=> Lactoyl-CoA. Lactoyl-CoA + Propanoate <=> (S)-Lactate + Propanoyl-CoA (R01449, EC 2.8.3.1). Catalysed by propionate CoA-transferase: BSSP2_I1852.
- Pyruvate <=> (R)-Lactate. (R)-Lactate + 2 Ferricytochrome c <=> Pyruvate + 2 Ferrocytochrome c + 2 H+ (R00197, EC 1.1.2.4). Catalysed by D-lactate dehydrogenase (cytochrome): BSSP2_I1431.
- Pyruvate <=> Acetyl-CoA. Pyruvate + CoA + NAD+ <=> Acetyl-CoA + CO2 + NADH + H+ (R00209, EC 1.2.1.104). Catalysed by pyruvate dehydrogenase E1 component subunit alpha: BSSP2_I1149; pyruvate dehydrogenase E1 component subunit beta: BSSP2_I1148; dihydrolipoyl dehydrogenase: lpdA-1, lpdA, BSSP2_II0487; pyruvate dehydrogenase E2 component (dihydrolipoyllysine-residue acetyltransferase): aceF (BSSP2_I1147), BSSP2_II0002.
- Pyruvate <=> L-Cysteine. L-Cysteine + H2O <=> Hydrogen sulfide + Pyruvate + Ammonia (R00782, EC 4.4.1.13). Catalysed by cysteine-S-conjugate beta-lyase: metC.
- L-Cystine <=> Thiocysteine. L-Cystine + H2O <=> Pyruvate + Ammonia + Thiocysteine (R02408, EC 4.4.1.13). Catalysed by cysteine-S-conjugate beta-lyase: metC.
- L-Cysteate <=> 3-Sulfopyruvate. L-Cysteate + 2-Oxoglutarate <=> 3-Sulfopyruvate + L-Glutamate (R02433, EC 2.6.1.1). Catalysed by aspartate aminotransferase: BSSP2_I1517.
- Pyruvate <=> D-Alanine. D-Alanine + 2-Oxoglutarate <=> Pyruvate + D-Glutamate (R01148, EC 2.6.1.21). Catalysed by D-alanine transaminase: BSSP2_II0890.
- D-Alanine <=> D-Alanyl-D-alanine. ATP + 2 D-Alanine <=> ADP + Orthophosphate + D-Alanyl-D-alanine (R01150, EC 6.3.2.4). Catalysed by D-alanine-D-alanine ligase: BSSP2_I1294, BSSP2_I1449.
- Pyruvate <=> D-Alanine. D-Amino acid + Pyruvate <=> 2-Oxo acid + D-Alanine (R01344, EC 2.6.1.21). Catalysed by D-alanine transaminase: BSSP2_II0890.
- Pyruvate <=> Mercaptopyruvate. Mercaptopyruvate + Thioredoxin <=> Hydrogen sulfide + Pyruvate + Thioredoxin disulfide (R03105, EC 2.8.1.2). Catalysed by thiosulfate/3-mercaptopyruvate sulfurtransferase: BSSP2_I1073.
- 3-Sulfinylpyruvate <=> 3-Sulfino-L-alanine. 3-Sulfino-L-alanine + 2-Oxoglutarate <=> 3-Sulfinylpyruvate + L-Glutamate (R02619, EC 2.6.1.1). Catalysed by aspartate aminotransferase: BSSP2_I1517.
- L-Cysteine + [Enzyme]-cysteine <=> [Enzyme]-S-sulfanylcysteine. [Enzyme]-cysteine + L-Cysteine <=> [Enzyme]-S-sulfanylcysteine + L-Alanine (R07460, EC 2.8.1.7). Catalysed by cysteine desulfurase: BSSP2_I0945.
- 3-Sulfino-L-alanine <=> Hypotaurine. 3-Sulfino-L-alanine <=> Hypotaurine + CO2 (R02466, EC 4.1.1.15). Catalysed by glutamate decarboxylase: BSSP2_II0302.
- Taurine <=> L-Cysteate. L-Cysteate <=> Taurine + CO2 (R01682, EC 4.1.1.15). Catalysed by glutamate decarboxylase: BSSP2_II0302.
- Mercaptopyruvate <=> L-Cysteine. L-Cysteine + 2-Oxoglutarate <=> Mercaptopyruvate + Glutamate (R00896, EC 2.6.1.1). Catalysed by aspartate aminotransferase: BSSP2_I1517.
- Phosphoenolpyruvate <=> Pyruvate. Nucleoside triphosphate + Pyruvate <=> NDP + Phosphoenolpyruvate (R02320, EC 2.7.1.40). Catalysed by pyruvate kinase: pyk.
- Glyoxylate <=> Glycolate. Glycolate + NAD+ <=> Glyoxylate + NADH + H+ (R00717, EC 1.1.1.26). Catalysed by glyoxylate reductase: BSSP2_I1981.
- 2-Oxoglutarate <=> Succinyl-CoA. 2-Oxoglutarate + CoA + NAD+ <=> Succinyl-CoA + CO2 + NADH + H+ (R08549, EC 1.2.1.105). Catalysed by 2-oxoglutarate dehydrogenase E1 component: sucA; dihydrolipoyl dehydrogenase: lpdA-1, lpdA, BSSP2_II0487; 2-oxoglutarate dehydrogenase E2 component (dihydrolipoamide succinyltransferase): sucB.
- D-Glutamate <=> D-Glutamine. D-Glutamine + H2O <=> D-Glutamate + Ammonia (R01579, EC 3.5.1.2). Catalysed by glutaminase: BSSP2_II0306; phosphoribosylformylglycinamidine synthase subunit PurQ / glutaminase: purQ.
- (3S)-Citramalyl-CoA <=> (S)-2-Methylmalate. Succinyl-CoA + (S)-2-Methylmalate <=> Succinate + (3S)-Citramalyl-CoA (R03154, EC 2.8.3.22). Catalysed by itaconate CoA-transferase: BSSP2_II0128.
- Succinate semialdehyde <=> 2,4-Dihydroxyhept-2-enedioate. Succinate semialdehyde + Pyruvate <=> 2,4-Dihydroxyhept-2-enedioate (R01647, EC 4.1.2.52). Catalysed by 4-hydroxy-2-oxoheptanedioate aldolase: BSSP2_I0854, hpaI (BSSP2_II1355).
- 2-Hydroxy-6-oxoocta-2,4,7-trienoate <=> 3-Vinylcatechol. 3-Vinylcatechol + Oxygen <=> 2-Hydroxy-6-oxoocta-2,4,7-trienoate (R05404, EC 1.13.11.2). Catalysed by catechol 2,3-dioxygenase: BSSP2_I0856.
- 2-Methylpropanoyl-CoA <=> 2-Methylprop-2-enoyl-CoA. 2-Methylpropanoyl-CoA + Acceptor <=> 2-Methylprop-2-enoyl-CoA + Reduced acceptor (R02661, EC 1.3.8.1, 1.3.8.7). Catalysed by butyryl-CoA dehydrogenase: BSSP2_II0410; acyl-CoA dehydrogenase: BSSP2_II0751.
- 2-Methylprop-2-enoyl-CoA <=> (S)-3-Hydroxyisobutyryl-CoA. 2-Methylprop-2-enoyl-CoA + H2O <=> (S)-3-Hydroxyisobutyryl-CoA (R04224, EC 4.2.1.17). Catalysed by enoyl-CoA hydratase: BSSP2_I1989, BSSP2_II0188, BSSP2_II1051; 3-hydroxyacyl-CoA dehydrogenase / enoyl-CoA hydratase / 3-hydroxybutyryl-CoA epimerase: BSSP2_II0745.
- (S)-3-Hydroxyisobutyrate <=> (S)-Methylmalonate semialdehyde. (S)-3-Hydroxyisobutyrate + NAD+ <=> (S)-Methylmalonate semialdehyde + NADH + H+ (R05066, EC 1.1.1.31). Catalysed by 3-hydroxyisobutyrate dehydrogenase: BSSP2_I0965, mmsB (BSSP2_I1340).
- (S)-Methylmalonate semialdehyde <=> Propanoyl-CoA. (S)-Methylmalonate semialdehyde + CoA + NAD+ <=> Propanoyl-CoA + CO2 + NADH + H+ (R00935, EC 1.2.1.27). Catalysed by malonate-semialdehyde dehydrogenase (acetylating) / methylmalonate-semialdehyde dehydrogenase: BSSP2_II1273.
- (S)-Methylmalonate semialdehyde <=> Methylmalonate. (S)-Methylmalonate semialdehyde + NAD+ + H2O <=> Methylmalonate + NADH + H+ (R03869, EC 1.2.1.3). Catalysed by aldehyde dehydrogenase (NAD+): BSSP2_II0623, BSSP2_II0978.
- (S)-Methylmalonate semialdehyde <=> L-3-Aminoisobutanoate. L-Alanine + (S)-Methylmalonate semialdehyde <=> Pyruvate + L-3-Aminoisobutanoate (R04187, EC 2.6.1.18). Catalysed by beta-alanine--pyruvate transaminase: BSSP2_II0881.
- 2-Methylpropanoyl-CoA <=> [Dihydrolipoyllysine-residue (2-methylpropanoyl)transferase] S-(2-methylpropanoyl)dihydrolipoyllysine. 2-Methylpropanoyl-CoA + Enzyme N6-(dihydrolipoyl)lysine <=> CoA + [Dihydrolipoyllysine-residue (2-methylpropanoyl)transferase] S-(2-methylpropanoyl)dihydrolipoyllysine (R02662, EC 2.3.1.168). Catalysed by 2-oxoisovalerate dehydrogenase E2 component (dihydrolipoyl transacylase): BSSP2_II0486.
- D-Phenylalanine <=> Phenylpyruvate. D-Phenylalanine + H2O + Quinone <=> Phenylpyruvate + Ammonia + Hydroquinone (R01374, EC 1.4.5.1). Catalysed by D-amino-acid dehydrogenase: BSSP2_II0879.
- D-Phenylalanine <=> Phenylpyruvate. D-Phenylalanine + 2-Oxoglutarate <=> Phenylpyruvate + D-Glutamate (R01582, EC 2.6.1.21). Catalysed by D-alanine transaminase: BSSP2_II0890.
- 2-Phenylacetamide <=> Phenylacetic acid. 2-Phenylacetamide + H2O <=> Phenylacetic acid + Ammonia (R02540, EC 3.5.1.4). Catalysed by amidase: BSSP2_II0065, BSSP2_II1067.
- 3-Fumarylpyruvate <=> Fumarate + Pyruvate. 3-Fumarylpyruvate + H2O <=> Fumarate + Pyruvate (R01085, EC 3.7.1.20). Catalysed by fumarylpyruvate hydrolase: BSSP2_I0057.
- 4-Hydroxy-3-methoxy-benzaldehyde <=> Vanillate. 4-Hydroxy-3-methoxy-benzaldehyde + NAD+ + H2O <=> Vanillate + NADH + H+ (R05699, EC 1.2.1.67). Catalysed by vanillin dehydrogenase: BSSP2_I0387.
- Itaconate <=> Itaconyl-CoA. ATP + Itaconate + CoA <=> ADP + Orthophosphate + Itaconyl-CoA (R02404, EC 6.2.1.5). Catalysed by succinyl-CoA synthetase alpha subunit: BSSP2_I1732; succinyl-CoA synthetase beta subunit: BSSP2_I1733.
- Itaconate <=> Itaconyl-CoA. Succinyl-CoA + Itaconate <=> Succinate + Itaconyl-CoA (R02407, EC 2.8.3.-). Catalysed by itaconate CoA-transferase: BSSP2_II0128.
- Glycerone phosphate <=> Methylglyoxal. Glycerone phosphate <=> Methylglyoxal + Orthophosphate (R01016, EC 4.2.3.3). Catalysed by methylglyoxal synthase: mgsA (BSSP2_II1010).
- 2-Deoxy-5-keto-D-gluconic acid 6-phosphate <=> 2-Deoxy-5-keto-D-gluconic acid. 2-Deoxy-5-keto-D-gluconic acid + ATP <=> 2-Deoxy-5-keto-D-gluconic acid 6-phosphate + ADP (R05661, EC 2.7.1.92). Catalysed by 5-dehydro-2-deoxygluconokinase: BSSP2_II0665.
- D-Ribulose 5-phosphate <=> D-Ribulose. ATP + D-Ribulose <=> ADP + D-Ribulose 5-phosphate (R01526, EC 2.7.1.47). Catalysed by D-ribulokinase: BSSP2_II0237.
- D-Ribulose <=> Ribitol. Ribitol + NAD+ <=> D-Ribulose + NADH + H+ (R01895, EC 1.1.1.56). Catalysed by ribitol 2-dehydrogenase: BSSP2_II0236.
- GTP <=> GMP. GTP + H2O <=> GMP + Diphosphate (R00426, EC 3.6.1.9). Catalysed by nucleoside triphosphate diphosphatase: BSSP2_I1085, BSSP2_I1086.
- GTP <=> Guanosine 3'-diphosphate 5'-triphosphate. ATP + GTP <=> AMP + Guanosine 3'-diphosphate 5'-triphosphate (R00429, EC 2.7.6.5). Catalysed by GTP diphosphokinase / guanosine-3',5'-bis(diphosphate) 3'-diphosphatase: BSSP2_I0662.
- Guanosine 3'-diphosphate 5'-triphosphate <=> Guanosine 3',5'-bis(diphosphate). Guanosine 3'-diphosphate 5'-triphosphate + H2O <=> Guanosine 3',5'-bis(diphosphate) + Orthophosphate (R03409, EC 3.6.1.11, 3.6.1.40). Catalysed by exopolyphosphatase / guanosine-5'-triphosphate,3'-diphosphate pyrophosphatase: BSSP2_I0759, BSSP2_II0634.
- Guanosine 3',5'-bis(diphosphate) <=> GDP. Guanosine 3',5'-bis(diphosphate) + H2O <=> GDP + Diphosphate (R00336, EC 3.1.7.2). Catalysed by GTP diphosphokinase / guanosine-3',5'-bis(diphosphate) 3'-diphosphatase: BSSP2_I0662.
- GDP <=> GTP. GTP + Pyruvate <=> GDP + Phosphoenolpyruvate (R00430, EC 2.7.1.40). Catalysed by pyruvate kinase: pyk.
- Guanine <=> GMP. GMP + Diphosphate <=> Guanine + 5-Phospho-alpha-D-ribose 1-diphosphate (R01229, EC 2.4.2.22, 2.4.2.8). Catalysed by hypoxanthine phosphoribosyltransferase: BSSP2_I1791; xanthine phosphoribosyltransferase: gpt (BSSP2_I1063).
- Xanthine <=> Xanthosine 5'-phosphate. Xanthosine 5'-phosphate + Diphosphate <=> Xanthine + 5-Phospho-alpha-D-ribose 1-diphosphate (R02142, EC 2.4.2.22, 2.4.2.8). Catalysed by hypoxanthine phosphoribosyltransferase: BSSP2_I1791; xanthine phosphoribosyltransferase: gpt.
- Xanthosine 5'-phosphate <=> Xanthosine. Xanthosine 5'-phosphate + H2O <=> Xanthosine + Orthophosphate (R02719, EC 3.1.3.5). Catalysed by 5'/3'-nucleotidase: surE.
- dGTP <=> dGMP. dGTP + H2O <=> dGMP + Diphosphate (R01855, EC 3.6.1.-). Catalysed by XTP/dITP diphosphohydrolase: BSSP2_I0173.
- dGTP <=> Deoxyguanosine. dGTP + H2O <=> Deoxyguanosine + Triphosphate (R01856, EC 3.1.5.1). Catalysed by dGTPase: dgt (BSSP2_I0884).
- Deoxyguanosine <=> dGMP. dGMP + H2O <=> Deoxyguanosine + Orthophosphate (R01968, EC 3.1.3.5, 3.1.3.89). Catalysed by 5'/3'-nucleotidase: surE; 5'-nucleotidase: BSSP2_I0675.
- Dihydrofolate <=> Folate. Dihydrofolate + NAD+ <=> Folate + NADH + H+ (R02235, EC 1.5.1.3). Catalysed by dihydrofolate reductase: BSSP2_I1418.
- Folate <=> Tetrahydrofolate. Tetrahydrofolate + 2 NAD+ <=> Folate + 2 NADH + 2 H+ (R00937, EC 1.5.1.3). Catalysed by dihydrofolate reductase: BSSP2_I1418.
- Tetrahydrofolate <=> 10-Formyltetrahydrofolate. 10-Formyltetrahydrofolate + H2O <=> Formate + Tetrahydrofolate (R00944, EC 3.5.1.10). Catalysed by formyltetrahydrofolate deformylase: BSSP2_II0864.
- Folinic acid <=> 5,10-Methenyltetrahydrofolate. ATP + Folinic acid + H+ <=> ADP + Orthophosphate + 5,10-Methenyltetrahydrofolate (R02301, EC 6.3.3.2). Catalysed by 5-formyltetrahydrofolate cyclo-ligase: BSSP2_II1169.
- Tetrahydrofolate <=> 10-Formyltetrahydrofolate. L-Methionyl-tRNA + 10-Formyltetrahydrofolate <=> Tetrahydrofolate + N-Formylmethionyl-tRNA (R03940, EC 2.1.2.9). Catalysed by methionyl-tRNA formyltransferase: fmt (BSSP2_II0997).
- Tetrahydrofolate <=> 5,10-Methenyltetrahydrofolate. 5'-Phosphoribosylglycinamide + 5,10-Methenyltetrahydrofolate + H2O <=> 5'-Phosphoribosyl-N-formylglycinamide + Tetrahydrofolate (R04326, EC 2.1.2.2). Catalysed by phosphoribosylglycinamide formyltransferase 1: purN.
- Folate <=> Tetrahydrofolate. Tetrahydrofolate + 2 NADP+ <=> Folate + 2 NADPH + 2 H+ (R00940, EC 1.5.1.3). Catalysed by dihydrofolate reductase: BSSP2_I1418.
- Dihydrofolate <=> Folate. Dihydrofolate + NADP+ <=> Folate + NADPH + H+ (R02236, EC 1.5.1.3). Catalysed by dihydrofolate reductase: BSSP2_I1418.
- L-Methionine <=> Methanethiol. O-Acetyl-L-homoserine + Methanethiol <=> L-Methionine + Acetate (R00651, EC 2.5.1.49). Catalysed by O-acetylhomoserine (thiol)-lyase: BSSP2_I0804.
- Thiosulfate <=> Sulfite. Thiosulfate + Cyanide ion <=> Sulfite + Thiocyanate (R01931, EC 2.8.1.1). Catalysed by thiosulfate/3-mercaptopyruvate sulfurtransferase: BSSP2_I1073.
- AMP <=> Adenine. AMP + H2O <=> Adenine + D-Ribose 5-phosphate (R00182, EC 3.2.2.4). Catalysed by AMP nucleosidase: amn (BSSP2_I0635).
- Adenosine <=> Adenine. Adenosine + Orthophosphate <=> Adenine + alpha-D-Ribose 1-phosphate (R01561, EC 2.4.2.1). Catalysed by purine-nucleoside/S-methyl-5'-thioadenosine phosphorylase / adenosine deaminase: BSSP2_I1551.
- AMP <=> Adenine. AMP + Diphosphate <=> Adenine + 5-Phospho-alpha-D-ribose 1-diphosphate (R00190, EC 2.4.2.7). Catalysed by adenine phosphoribosyltransferase: apt (BSSP2_I1561).

Name of this pathway: Metabolic pathways - Brucella suis bv. 2 Bs364CITA
KEGG pathway bsuc01100
